Organism: Saccharomyces cerevisiae
Category: Metabolite Pathway / Metabolic

Description:
The biosynthesis of cardiolipin (CL) begins in the endoplasmic reticulum. Glycerone phosphate interacts with an NADPH resulting in the release of NADP and glycerol 3-phosphate. Glycerol 3-phosphate reacts with glycerol-3-phosphate O-acyltransferase resulting in the release of 1-acyl-sn-glycerol 3-phosphate (lysophosphatidic acid or LysoPA). The resulting compound reacts with an acyl-CoA via lysophosphatidate acyltransferase, resulting in the release of a phosphatidic acid (PA or 1,2-diacyl-sn-glycerol 3-phosphate). Phosphatidic acid is transported to the mitochondrial outer membrane. Once in, it gets transported into the mitochondrial inner membrane. The phosphatidic acid reacts with cytidine triphosphate through a phosphatidate cytidyltransferase resulting in the release of a CDP-diacylglycerol (CDP-DG). The resulting compound reacts with a glycerol 3-phosphate through a CDP-diacylglycerol-glycerol-3-phosphate 3-phosphatidyltransferase resulting in the release of cytidine monophosphate and phosphatidylglycerophosphate (PGP). PGP reacts with phosphatidylglycerophosphatase GEP4 resulting in the release of phosphatidylglycerol (PG). PG reacts with a CDP-DG through a cardiolipin synthase resulting in the release of CL and cytidine monophosphate. Cardiolipin remodelling begins with the removal of an acyl chain to form 1-monolysocardiolipin (1-MLCL) via the lipase Cld1p. This is followed by the enzyme Taz1p transferring an acyl chain from a phospholipid (e.g. phosphatidylcholine) to reform cardiolipin.

Reactions:
1. Hydrogen Ion + Glycerone phosphate + NADPH => NADP + Glycerol 3-phosphate
2. (2E)-Hexadecenoyl-CoA + Glycerol 3-phosphate => Coenzyme A + 1-palmitoylglycerol 3-phosphate; catalysed by Glycerol-3-phosphate O-acyltransferase (GPT2, SCT1)
3. Palmityl-CoA + 1-palmitoylglycerol 3-phosphate => Coenzyme A + PA(14:1(9Z)/20:1(11Z)); catalysed by oleoyl-CoA: lysophosphatidate acyltransferase (LOA1, ALE1, TGL4, SLC1, TGL5)
4. Transport: PA(14:1(9Z)/20:1(11Z)) [Mitochondrial Outer Membrane] => PA(14:1(9Z)/20:1(11Z)) [Inner Membrane]; transporter: Ups1/Mdm35p heterodimer (UPS1, MDM35)
5. Transport: PA(14:1(9Z)/20:1(11Z)) [Endoplasmic Reticulum] => PA(14:1(9Z)/20:1(11Z)) [Mitochondrial Outer Membrane]; transporter: ERMES COMPLEX (MMM1, MDM12, MDM10, MDM34)
6. Cytidine triphosphate + Hydrogen Ion + PA(14:1(9Z)/20:1(11Z)) => CDP-DG(14:1(9Z)/20:1(11Z)) + Pyrophosphate; catalysed by Phosphatidate cytidylyltransferase (CDS1, TAM41); EC 2.7.7.41
7. CDP-DG(14:1(9Z)/20:1(11Z)) + Glycerol 3-phosphate => Cytidine monophosphate + Hydrogen Ion + PGP(14:1(9Z)/20:1(11Z)); catalysed by CDP-diacylglycerol--glycerol-3-phosphate 3-phosphatidyltransferase (PGS1); EC 2.7.8.5
8. Water + PGP(14:1(9Z)/20:1(11Z)) => PG(14:1(9Z)/20:1(11Z)) + Phosphate; catalysed by Phosphatidylglycerophosphatase GEP4, mitochondrial (GEP4); EC 3.1.3.27
9. CDP-DG(14:1(11Z)/20:1(11Z)) + PG(14:1(9Z)/20:1(11Z)) => Cytidine monophosphate + Hydrogen Ion + CL(14:1(9Z)/20:1(11Z)/14:1(11Z)/20:1(11Z)); catalysed by Cardiolipin synthase (CMP-forming) (CRD1); EC 2.7.8.41
10. CL(14:1(9Z)/20:1(11Z)/14:1(11Z)/20:1(11Z)) => CL(14:1(9Z)/20:1(11Z)/14:1(11Z)/20:1(11Z)) (the change is not specified)
11. CL(14:1(9Z)/20:1(11Z)/14:1(11Z)/20:1(11Z)) => 1-MLCL(0:0/16:0/16:0/16:0); catalysed by lipase Cldp1 (CENPK1137D_3078)
12. 1-MLCL(0:0/16:0/16:0/16:0) => 2-MLCL(16:0/16:0/16:0/0:0)
13. 2-MLCL(16:0/16:0/16:0/0:0) => 2-MLCL(16:0/16:0/16:0/0:0) (the change is not specified)
14. 2-MLCL(16:0/16:0/16:0/0:0) => CL(14:1(9Z)/20:1(11Z)/14:1(11Z)/20:1(11Z)); catalysed by transacylase Taz1p (CENPK1137D_1833)

Proteins:
Glycerol-3-phosphate O-acyltransferase 2 (GPT2, P36148); Glycerol-3-phosphate O-acyltransferase 1 (SCT1, P32784); acyl-CoA:lyso-phospholipid acyltransferase (ALE1, Q08548); Probable 1-acyl-sn-glycerol-3-phosphate acyltransferase (SLC1, P33333); Lipase 4 (TGL4, P36165); Lysophosphatidic acid:oleoyl-CoA acyltransferase 1 (LOA1, Q06508); Lipase 5 (TGL5, Q12043); CDP-diacylglycerol--glycerol-3-phosphate 3-phosphatidyltransferase (PGS1, P25578); Phosphatidate cytidylyltransferase, mitochondrial (TAM41, P53230); Phosphatidylglycerophosphatase GEP4, mitochondrial (GEP4, P38812); Protein UPS1, mitochondrial (UPS1, Q05776); Mitochondrial distribution and morphology protein 34 (MDM34, P53083); Phosphatidate cytidylyltransferase (CDS1, P38221); Mitochondrial distribution and morphology protein 35 (MDM35, O60200); Maintenance of mitochondrial morphology protein 1 (MMM1, P41800); Mitochondrial distribution and morphology protein 10 (MDM10, P18409); Mitochondrial distribution and morphology protein 12 (MDM12, Q92328); Cardiolipin synthase (CMP-forming) (CRD1, Q07560); lipase Cldp1 (CENPK1137D_3078, N1P9W4); transacylase Taz1p (CENPK1137D_1833, N1NWI7)

Metabolites:
(2E)-Hexadecenoyl-CoA; 1-MLCL(0:0/16:0/16:0/16:0); 1-palmitoylglycerol 3-phosphate; 2-MLCL(16:0/16:0/16:0/0:0); CDP-DG(14:1(11Z)/20:1(11Z)); CDP-DG(14:1(9Z)/20:1(11Z)); CL(14:1(9Z)/20:1(11Z)/14:1(11Z)/20:1(11Z)); Coenzyme A; Cytidine monophosphate; Cytidine triphosphate; Glycerol 3-phosphate; Glycerone phosphate; Hydrogen Ion; NADP; NADPH; PA(14:1(9Z)/20:1(11Z)); PG(14:1(9Z)/20:1(11Z)); PGP(14:1(9Z)/20:1(11Z)); Palmityl-CoA; Phosphate; Pyrophosphate; Water

References:
PMID 8196651, PMID 7961476, PMID 15210723, PMID 7476212, PMID 8789261, PMID 9169874, PMID 11544256, PMID 8196765, PMID 24374639, PMID 7608137, PMID 1332308, PMID 8972579, PMID 8203164

Pathway: Cardiolipin Biosynthesis CL(14:1(9Z)/20:1(11Z)/14:1(11Z)/20:1(11Z)) (SMP0010499, PW011357)